One subsystem of EMBL GEMs Rickettsia tamurae, a genome-scale metabolic model of Rickettsia tamurae: 32 reactions and 15 genes.
The model file names no subsystems; reactions are grouped by the subsystem or pathway that their identifiers have in BiGG, VMH, KEGG or MetaCyc, so a group may be only a fragment of its pathway.

1. Adenine deaminase, EC 3.5.4.2
   Adenine + H+ + H2O → Hypoxanthine + Ammonium  (cytosol)

2. Adenylate kinase, EC 2.7.4.3
   AMP + ATP ⇌ 2 ADP  (cytosol)
   Genes: WP_032138891.1

3. Adentylate kinase (GTP), EC 2.7.4.4
   AMP + GTP ⇌ ADP + GDP  (cytosol)
   Genes: WP_032138891.1

4. Adentylate kinase (ITP)
   AMP + ITP ⇌ ADP + IDP  (cytosol)
   Genes: WP_032138891.1

5. Adenosine kinase, EC 2.7.1.74
   Adenosine + ATP → ADP + AMP + H+  (cytosol)
   Genes: WP_032138891.1

6. Cytidylate kinase (CMP), EC 2.7.4.25
   ATP + CMP ⇌ ADP + CDP  (cytosol)
   Genes: WP_032138696.1 or WP_032139354.1

7. Nucleoside-diphosphate kinase (ATP:CDP), EC 2.7.4.6
   ATP + CDP ⇌ ADP + CTP  (cytosol)
   Genes: WP_032139271.1

8. Ribonucleoside-diphosphate reductase (CDP), EC 1.17.4.1
   CDP + Reduced thioredoxin → DCDP + H2O + Oxidized thioredoxin  (cytosol)
   Genes: WP_032138610.1

9. Cytidylate kinase (dCMP), EC 2.7.4.25
   ATP + DCMP ⇌ ADP + DCDP  (cytosol)
   Genes: WP_032138696.1 or WP_032139354.1

10. Nucleoside-diphosphate kinase (ATP:dCDP), EC 2.7.4.6
   ATP + DCDP ⇌ ADP + DCTP  (cytosol)
   Genes: WP_032139271.1

11. DCTP deaminase, EC 3.5.4.13
   DCTP + H+ + H2O → DUTP + Ammonium  (cytosol)
   Genes: WP_010420471.1

12. DUTP diphosphatase, EC 3.6.1.23
   DUTP + H2O → DUMP + H+ + Diphosphate  (cytosol)
   Genes: WP_032139639.1

13. Uridylate kinase (dUMP), EC 2.7.4.9
   ATP + DUMP ⇌ ADP + DUDP  (cytosol)
   Genes: WP_032138935.1 or WP_032139354.1

14. Nucleoside-diphosphate kinase (ATP:dUDP), EC 2.7.4.6
   ATP + DUDP ⇌ ADP + DUTP  (cytosol)
   Genes: WP_032139271.1

15. Deoxyadenylate kinase, EC 2.7.4.3
   ATP + DAMP ⇌ ADP + DADP  (cytosol)
   Genes: WP_032138891.1

16. Nucleoside-diphosphate kinase (ATP:dADP), EC 2.7.4.6
   ATP + DADP ⇌ ADP + DATP  (cytosol)
   Genes: WP_032139271.1

17. Deoxyguanylate kinase (dGMP:ATP), EC 2.7.4.8
   ATP + DGMP ⇌ ADP + DGDP  (cytosol)
   Genes: WP_032139008.1

18. Nucleoside-diphosphate kinase (ATP:dGDP), EC 2.7.4.6
   ATP + DGDP ⇌ ADP + DGTP  (cytosol)
   Genes: WP_032139271.1

19. Nucleoside triphosphate tripolyhydrolase, EC 3.1.5.1
   DGTP + H2O → Deoxyguanosine + Inorganic triphosphate  (cytosol)
   Genes: WP_008579536.1

20. Diguanylate cyclase
   2 GTP → 2 Diphosphate + Cyclic diguanosine monophosphate  (cytosol)
   Genes: WP_032138773.1 or WP_032139287.1 or WP_032139449.1 or WP_032139455.1

21. DTMP kinase, EC 2.7.4.9
   ATP + DTMP ⇌ ADP + DTDP  (cytosol)
   Genes: WP_032138935.1

22. Nucleoside-diphosphate kinase (ATP:dTDP), EC 2.7.4.6
   ATP + DTDP ⇌ ADP + DTTP  (cytosol)
   Genes: WP_032139271.1

23. Guanosine kinase, EC 2.7.1.73
   ATP + Guanosine → ADP + GMP + H+  (cytosol)

24. Guanylate kinase (GMP:ATP), EC 2.7.4.8
   ATP + GMP ⇌ ADP + GDP  (cytosol)
   Genes: WP_032139008.1

25. GTP diphosphohydrolase, EC 3.6.1.5
   GTP + 2 H2O → GMP + 2 H+ + 2 Phosphate  (cytosol)
   Genes: WP_032138918.1

26. Linear diguanylate phosphodiesterase
   H2O + 5-Phosphoguanylyl(3->5)guanosine → 2 GMP + H+  (cytosol)

27. Nucleoside-diphosphate kinase (ATP:GDP), EC 2.7.4.6
   ATP + GDP ⇌ ADP + GTP  (cytosol)
   Genes: WP_032139271.1

28. Nucleoside-diphosphate kinase (ATP:UDP), EC 2.7.4.6
   ATP + UDP ⇌ ADP + UTP  (cytosol)
   Genes: WP_032139271.1

29. Ribonucleoside-diphosphate reductase (ADP), EC 1.17.4.1
   ADP + Reduced thioredoxin → DADP + H2O + Oxidized thioredoxin  (cytosol)
   Genes: WP_032138610.1

30. Ribonucleoside-diphosphate reductase (GDP), EC 1.17.4.1
   GDP + Reduced thioredoxin → DGDP + H2O + Oxidized thioredoxin  (cytosol)
   Genes: WP_032138610.1

31. Ribonucleoside-diphosphate reductase (UDP), EC 1.17.4.1
   Reduced thioredoxin + UDP → DUDP + H2O + Oxidized thioredoxin  (cytosol)
   Genes: WP_032138610.1

32. UMP kinase, EC 2.7.4.4
   ATP + UMP ⇌ ADP + UDP  (cytosol)
   Genes: WP_032138696.1 or WP_032139354.1

Genes: WP_032138891.1, WP_032138696.1, WP_032139354.1, WP_010420471.1, WP_032139008.1, WP_032138773.1, WP_032139287.1, WP_032139449.1, WP_032139455.1, WP_032138935.1, WP_032139639.1, WP_032138918.1, WP_032139271.1, WP_008579536.1, WP_032138610.1

Subsystem: Nucleotide Salvage Pathway